Galactose metabolism in an organism or community that the file does not name
Subsystem of SRR9222247.asm1 (Gibbons-Lab/2021_microbiome_course_data), a genome-scale metabolic model of an organism or community that the file does not name. It holds 7 reactions and 8 genes.
The model file names no subsystems; reactions are grouped by the subsystem or pathway that their identifiers have in BiGG, VMH, KEGG or MetaCyc, so a group may be only a fragment of its pathway.

1. Galactose-6-phosphate isomerase
   D-Galactose 6-phosphate <-> D-Tagatose 6-phosphate  (cytosol)
   Genes: k79_115_5

2. CT6PT
   CTP + D-Tagatose 6-phosphate -> CDP + H+ + D-Tagatose 1,6-biphosphate  (cytosol)
   Genes: k79_71_84

3. IT6PT
   ITP + D-Tagatose 6-phosphate -> H+ + IDP + D-Tagatose 1,6-biphosphate  (cytosol)
   Genes: k79_115_29 or k79_46_91

4. UT6PT
   D-Tagatose 6-phosphate + UTP -> H+ + D-Tagatose 1,6-biphosphate + UDP  (cytosol)
   Genes: k79_71_84

5. Aldose 1-epimerase (galactose), EC 5.1.3.3
   Beta D-Galactose -> D-Galactose  (cytosol)
   Genes: k79_0_8 or k79_48_52

6. Galactose 1 phosphate uridylyltransferase, EC 2.7.7.10, 2.7.7.64
   Alpha-D-Galactose 1-phosphate + H+ + UTP <-> Diphosphate + UDPgalactose  (cytosol)
   Genes: k79_48_49

7. Raffinose galactohydrolase, EC 3.2.1.22
   H2O + Raffinose -> D-Galactose + Sucrose  (cytosol)
   Genes: k79_56_15

Genes: k79_71_84, k79_115_5, k79_0_8, k79_48_52, k79_48_49, k79_115_29, k79_46_91, k79_56_15